KBase model GCF_000016985.1: Nicotinate and nicotinamide metabolism
Organism: Alkaliphilus metalliredigens QYMF
12 reactions and 16 genes.
The model file names no subsystems; reactions are grouped by the subsystem or pathway that their identifiers have in BiGG, VMH, KEGG or MetaCyc, so a group may be only a fragment of its pathway.

1. Nicotinamide ribonucleotide phosphohydrolase (rxn01670_c0), EC 3.1.3.5
   H2O + Nicotinamide ribonucleotide => Phosphate + N-Ribosylnicotinamide  (cytosol)
   Genes: AMET_RS17730 and AMET_RS02730 and AMET_RS08645 and AMET_RS17735
   KEGG R02323

2. N-Ribosylnicotinamide:orthophosphate ribosyltransferase (rxn01646_c0), EC 2.4.2.1
   Phosphate + N-Ribosylnicotinamide <=> H+ + Nicotinamide + Ribose 1-phosphate  (cytosol)
   Genes: (AMET_RS08465 and AMET_RS12480 and AMET_RS20755 and AMET_RS12475) or (AMET_RS12475 and AMET_RS12480)
   KEGG R02294

3. Nicotinamide amidohydrolase (rxn00938_c0), EC 3.5.1.19, 3.5.1.4
   H2O + Nicotinamide => NH3 + Niacin  (cytosol)
   Genes: AMET_RS22905
   KEGG R01268

4. Nicotinate D-ribonucleoside:orthophosphate ribosyltransferase (rxn01647_c0), EC 2.4.2.1
   Phosphate + Nicotinate D-ribonucleoside <=> H+ + Niacin + Ribose 1-phosphate  (cytosol)
   Genes: AMET_RS08465 and AMET_RS12480 and AMET_RS20755 and AMET_RS12475
   KEGG R02295

5. Nicotinate D-ribonucleotide:diphosphate phosphoribosyltransferase (rxn01265_c0), EC 2.4.2.11
   PPi + Nicotinate ribonucleotide <=> PRPP + Niacin  (cytosol)
   Genes: AMET_RS00550
   KEGG R01724

6. Nicotinate-nucleotide:pyrophosphate phosphoribosyltransferase (carboxylating) (rxn02402_c0), EC 2.4.2.19
   H+ + PRPP + Quinolinate => CO2 + PPi + Nicotinate ribonucleotide  (cytosol)
   Genes: AMET_RS00120
   KEGG R03348

7. Nicotinate D-ribonucleotide phosphohydrolase (rxn02400_c0), EC 3.1.3.5
   H2O + Nicotinate ribonucleotide => Phosphate + Nicotinate D-ribonucleoside  (cytosol)
   Genes: AMET_RS17730 and AMET_RS02730 and AMET_RS08645 and AMET_RS17735
   KEGG R03346

8. ATP:nicotinamide-nucleotide adenylyltransferase (rxn02155_c0), EC 2.7.7.1, 2.7.7.18
   ATP + Nicotinate ribonucleotide <=> PPi + Deamido-NAD  (cytosol)
   Genes: AMET_RS11410
   KEGG R03005

9. deamido-NAD+:ammonia ligase (AMP-forming) (rxn00138_c0), EC 6.3.1.5, 6.3.5.1
   ATP + NH3 + Deamido-NAD => NAD + PPi + AMP + 2 H+  (cytosol)
   Genes: AMET_RS11030
   KEGG R00189

10. ATP:NAD+ 2'-phosphotransferase (rxn00077_c0), EC 2.7.1.23
   ATP + NAD <=> NADP + ADP + H+  (cytosol)
   Genes: AMET_RS15620
   KEGG R00104

11. L-aspartate:oxygen oxidoreductase (rxn00338_c0), EC 1.4.3.16
   O2 + L-Aspartate => H2O2 + H+ + Iminoaspartate  (cytosol)
   Genes: AMET_RS00115
   KEGG R00481

12. glycerone phosphate:iminosuccinate alkyltransferase (cyclizing) (rxn02988_c0), EC 2.5.1.72
   Glycerone-phosphate + Iminoaspartate => 2 H2O + Phosphate + Quinolinate  (cytosol)
   Genes: AMET_RS00110
   KEGG R04292

Genes: AMET_RS00110, AMET_RS17730, AMET_RS02730, AMET_RS08645, AMET_RS17735, AMET_RS00120, AMET_RS22905, AMET_RS11410, AMET_RS08465, AMET_RS12480, AMET_RS20755, AMET_RS12475, AMET_RS00550, AMET_RS15620, AMET_RS00115, AMET_RS11030